Cardiolipin Biosynthesis CL(16:0/i-18:0/19:0/25:0) (SMP0283255)

Organism: Mus musculus
Category: Metabolite Pathway / Metabolic

Description:
Cardiolipin (CL) is an important component of the inner mitochondrial membrane where it constitutes about 20% of the total lipid composition. It is essential for the optimal function of numerous enzymes that are involved in mitochondrial energy metabolism (Wikipedia). Cardiolipin biosynthesis occurs mainly in the mitochondria, but there also exists an alternative synthesis route for CDP-diacylglycerol that takes place in the endoplasmic reticulum. This second route may supplement this pathway. All membrane-localized enzymes are coloured dark green in the image. First, dihydroxyacetone phosphate (or glycerone phosphate) from glycolysis is used by the cytosolic enzyme glycerol-3-phosphate dehydrogenase [NAD(+)] to synthesize sn-glycerol 3-phosphate. Second, the mitochondrial outer membrane enzyme glycerol-3-phosphate acyltransferase esterifies an acyl-group to the sn-1 position of sn-glycerol 3-phosphate to form 1-acyl-sn-glycerol 3-phosphate (lysophosphatidic acid or LPA). Third, the enzyme 1-acyl-sn-glycerol-3-phosphate acyltransferase converts LPA into phosphatidic acid (PA or 1,2-diacyl-sn-glycerol 3-phosphate) by esterifying an acyl-group to the sn-2 position of the glycerol backbone. PA is then transferred to the inner mitochondrial membrane to continue cardiolipin synthesis. Fourth, magnesium-dependent phosphatidate cytidylyltransferase catalyzes the conversion of PA into CDP-diacylglycerol. Fifth, CDP-diacylglycerol--glycerol-3-phosphate 3-phosphatidyltransferase synthesizes phosphatidylglycerophosphate (PGP). Sixth, phosphatidylglycerophosphatase and protein-tyrosine phosphatase dephosphorylates PGP to form phosphatidylglycerol (PG). Last, cardiolipin synthase catalyzes the synthesis of cardiolipin by transferring a phosphatidyl group from a second CDP-diacylglycerol to PG. It requires a divalent metal cation cofactor.

References:
PMID 3027100, PMID 3755721, PMID 3015943, PMID 1721057, PMID 16682971, PMID 16141072